Pyrimidine metabolism in Listeria monocytogenes serotype 4b str. F2365
Subsystem of 265669.9 (emmamglass/PATHGENN), a genome-scale metabolic model of Listeria monocytogenes serotype 4b str. F2365. It holds 64 reactions and 54 genes.
The model file names no subsystems; reactions are grouped by the subsystem or pathway that their identifiers have in BiGG, VMH, KEGG or MetaCyc, so a group may be only a fragment of its pathway.
The model names genes by KEGG entries, such as pdh:B9T62_01610. These are probably homologs, not this organism's own genes.

reaction | equation | compartment | EC | gene rule | PMID
Cytidine-5'-Monophosphate Phosphohydrolase | H2O + CMP → Cytidine + Phosphate | cytosol | 3.1.3.5, 3.1.3.91 | pdh:B9T62_01610 or lmf:LMOf2365_0148 or bck:BCO26_2186 | -
Cytidine Deaminase | H2O + H+ + Cytidine ⇌ NH3 + Uridine | cytosol | 3.5.4.5 | lmo:lmo1463 or sagp:V193_04415 | -
Uridine:Phosphate Alpha-D-Ribosyltransferase | Phosphate + Uridine ⇌ Ribose 1-phosphate + Uracil | cytosol | 2.4.2.2, 2.4.2.3 | lmf:LMOf2365_2016 | -
UMP diphosphorylase | Uracil + PRPP → PPi + H+ + UMP | cytosol | 2.4.2.9 | lmf:LMOf2365_1868 or lmo:lmo2538 | -
Rxnqt-4150 | UMP + H2O → Uridine + Phosphate | cytosol | 3.1.3.5 | pdh:B9T62_01610 or lmf:LMOf2365_0148 or bck:BCO26_2186 | -
ITP:uridine 5'-phosphotransferase | ITP + Uridine ⇌ H+ + IDP + UMP | cytosol | 2.7.1.48 | lmf:LMOf2365_1516 | -
ITP:cytidine 5'-phosphotransferase | ITP + Cytidine ⇌ CMP + H+ + IDP | cytosol | 2.7.1.48 | lmf:LMOf2365_1516 | -
Ump Kinase | ATP + H+ + UMP ⇌ ADP + UDP | cytosol | 2.7.4.14, 2.7.4.22, 2.7.4.4 | lmo:lmo1313 or lmf:LMOf2365_1968 | -
dUTP:uridine 5'-phosphotransferase | Uridine + dUTP ⇌ H+ + UMP + dUDP | cytosol | 2.7.1.48 | lmf:LMOf2365_1516 | -
dGTP:uridine 5'-phosphotransferase | dGTP + Uridine ⇌ H+ + UMP + dGDP | cytosol | 2.7.1.48 | lmf:LMOf2365_1516 | -
GTP:uridine 5'-phosphotransferase | GTP + Uridine ⇌ GDP + H+ + UMP | cytosol | 2.7.1.48 | lmf:LMOf2365_1516 | -
UTP:uridine 5'-phosphotransferase | UTP + Uridine ⇌ UDP + H+ + UMP | cytosol | 2.7.1.48 | lmf:LMOf2365_1516 | -
dCTP:uridine 5'-phosphotransferase | Uridine + dCTP ⇌ H+ + UMP + dCDP | cytosol | 2.7.1.48 | lmf:LMOf2365_1516 | -
dTTP:uridine 5'-phosphotransferase | Uridine + TTP ⇌ H+ + UMP + dTDP | cytosol | 2.7.1.48 | lmf:LMOf2365_1516 | -
ATP:uridine 5'-phosphotransferase | ATP + Uridine ⇌ ADP + H+ + UMP | cytosol | 2.7.1.48 | lmf:LMOf2365_1516 | -
dATP:uridine 5'-phosphotransferase | dATP + Uridine ⇌ H+ + UMP + dADP | cytosol | 2.7.1.48 | lmf:LMOf2365_1516 | -
dATP:cytidine 5'-phosphotransferase | dATP + Cytidine ⇌ CMP + H+ + dADP | cytosol | 2.7.1.48 | lmf:LMOf2365_1516 | -
dTTP:cytidine 5'-phosphotransferase | TTP + Cytidine ⇌ dTDP + CMP + H+ | cytosol | 2.7.1.48 | lmf:LMOf2365_1516 | -
Thymidylate Kinase | ATP + H+ + dTMP ⇌ ADP + dTDP | cytosol | 2.7.4.12, 2.7.4.13, 2.7.4.9 | lmt:LMRG_02240 | -
Dtdp Phosphotransferase | ATP + dTDP ⇌ ADP + TTP | cytosol | 2.7.4.6 | lmf:LMOf2365_1958 | -
dCDP nucleotidohydrolase | dCDP + H2O → Phosphate + 2 H+ + dCMP | cytosol | 3.6.1.12, 3.6.1.6 | tgr:Tgr7_0591 | -
5'-Nucleotidase (Dcmp) | dCMP + H2O → Deoxycytidine + Phosphate | cytosol | 3.1.3.-, 3.1.3.5 | pdh:B9T62_01610 or lmf:LMOf2365_0148 or bck:BCO26_2186 or pam:PANA_2639 | -
Deoxycytidine aminohydrolase | H2O + H+ + Deoxycytidine ⇌ NH3 + Deoxyuridine | cytosol | 3.5.4.14, 3.5.4.5 | lmo:lmo1463 or sagp:V193_04415 | -
deoxyuridine:orthophosphate 2-deoxy-D-ribosyltransferase | Phosphate + Deoxyuridine ⇌ Uracil + deoxyribose-1-phosphate | cytosol | 2.4.2.1, 2.4.2.23, 2.4.2.3 | lmf:LMOf2365_2016 or lmo:lmo1856 or lmf:LMOf2365_1983 | -
5-ribosyluracil 5-phosphate synthetase | Uracil + ribose-5-phosphate ⇌ H2O + Pseudouridine 5'-phosphate | cytosol | 3.2.-.-, 4.2.1.70 | lmt:LMRG_01503 | -
ATP:pseudouridine 5'-phosphotransferase | Pseudouridine + ATP ⇌ Pseudouridine 5'-phosphate + ADP + H+ | cytosol | 2.7.1.83 | lmf:LMOf2365_2311 | -
Thymidine:Phosphate Deoxy-Alpha-D-Ribosyltransferase | Phosphate + Thymidine ⇌ deoxyribose-1-phosphate + Thymine | cytosol | 2.4.2.2, 2.4.2.4 | lmf:LMOf2365_2016 | -
5-Methylcytosine aminohydrolase | 5-Methylcytosine + H2O + H+ ⇌ Thymine + NH3 | cytosol | 3.5.4.1 | sfa:Sfla_2548 | -
ATP:deoxyuridine 5'-phosphotransferase | ATP + Deoxyuridine ⇌ ADP + H+ + dUMP | cytosol | 2.7.1.21 | lmf:LMOf2365_2517 | -
5'-Nucleotidase (Dump) | dUMP + H2O → Deoxyuridine + Phosphate | cytosol | 3.1.3.5 | pdh:B9T62_01610 or lmf:LMOf2365_0148 or bck:BCO26_2186 or pam:PANA_2639 | -
5,10-Methylenetetrahydrofolate:dUMP C-methyltransferase | 5-10-Methylenetetrahydrofolate + dUMP → dTMP + Dihydrofolate | cytosol | 2.1.1.45 | lmf:LMOf2365_1904 | -
5'-nucleotidase (dTMP) | dTMP + H2O → Thymidine + Phosphate | cytosol | 3.1.3.35, 3.1.3.5 | pdh:B9T62_01610 or lmf:LMOf2365_0148 or bck:BCO26_2186 or pam:PANA_2639 | -
ATP:thymidine 5'-phosphotransferase | Thymidine + ATP ⇌ dTMP + ADP + H+ | cytosol | 2.7.1.21 | lmf:LMOf2365_2517 | -
Dcmp Aminohydrolase | H2O + H+ + dCMP ⇌ NH3 + dUMP | cytosol | 3.5.4.12 | lmz:LMOSLCC2482_1538 | -
ATP:dUMP phosphotransferase | ATP + H+ + dUMP ⇌ ADP + dUDP | cytosol | 2.7.4.4, 2.7.4.9 | lmt:LMRG_02240 | -
2'-Deoxyuridine 5'-diphosphate:oxidized-thioredoxin | UDP + trdrd ⇌ dUDP + H2O + trdox | cytosol | 1.17.4.1 | lmf:LMOf2365_2186 or naa:Nps_03390 or lmo:lmo2155 | -
dUTP:cytidine 5'-phosphotransferase | dUTP + Cytidine ⇌ CMP + H+ + dUDP | cytosol | 2.7.1.48 | lmf:LMOf2365_1516 | -
Dudp Phosphotransferase | ATP + dUDP ⇌ ADP + dUTP | cytosol | 2.7.4.6 | lmf:LMOf2365_1958 | -
Dutp Pyrophosphatase | dUTP + H2O → PPi + 2 H+ + dUMP | cytosol | 3.6.1.19, 3.6.1.23 | lmoz:LM1816_17575 or gct:GC56T3_0826 or lmf:LMOf2365_1248 or ntr:B0W44_04475 | -
Thioredoxin Reductase (Nadph) | NADPH + H+ + trdox ⇌ NADP + trdrd | cytosol | 1.6.4.5, 1.8.1.9 | rop:ROP_71870 or mvq:MYVA_2637 or git:C6V83_10585 or chg:AXF12_10775 or elm:ELI_0642 or nom:AAT17_03620 or hcv:FTV88_2844 or lmo:lmo2478 or cte:CT1512 | -
2'-Deoxycytidine diphosphate:oxidized-thioredoxin 2'-oxidoreductase | CDP + trdrd ⇌ H2O + dCDP + trdox | cytosol | 1.17.4.1 | lmf:LMOf2365_2186 or naa:Nps_03390 or lmo:lmo2155 | -
Cytidylate Kinase | ATP + H+ + dCMP ⇌ ADP + dCDP | cytosol | 2.7.4.14, 2.7.4.25 | lmf:LMOf2365_1968 | -
dCTP:cytidine 5'-phosphotransferase | dCTP + Cytidine ⇌ CMP + H+ + dCDP | cytosol | 2.7.1.48 | lmf:LMOf2365_1516 | -
Dcdp Phosphotransferase | ATP + dCDP ⇌ ADP + dCTP | cytosol | 2.7.4.6 | lmf:LMOf2365_1958 | -
dCTP nucleotidohydrolase | dCTP + H2O → PPi + 2 H+ + dCMP | cytosol | 3.6.1.12, 3.6.1.65, 3.6.1.9 | tgr:Tgr7_0591 | -
dGTP:cytidine 5'-phosphotransferase | dGTP + Cytidine ⇌ CMP + H+ + dGDP | cytosol | 2.7.1.48 | lmf:LMOf2365_1516 | -
Cytidine:orthophosphate alpha-D-ribosyltransferase | Cytosine + Ribose 1-phosphate → Phosphate + Cytidine | cytosol | 2.4.2.2 | lmf:LMOf2365_2016 | -
UTP:cytidine 5'-phosphotransferase | UTP + Cytidine ⇌ UDP + CMP + H+ | cytosol | 2.7.1.48 | lmf:LMOf2365_1516 | -
ATP:cytidine 5'-phosphotransferase | ATP + Cytidine ⇌ ADP + CMP + H+ | cytosol | 2.7.1.-, 2.7.1.213, 2.7.1.48 | lmf:LMOf2365_1516 | -
GTP:cytidine 5'-phosphotransferase | GTP + Cytidine ⇌ GDP + CMP + H+ | cytosol | 2.7.1.-, 2.7.1.48 | lmf:LMOf2365_1516 | -
CARBPSYN-RXN | H2O + 2 ATP + L-Glutamine + H2CO3 → 2 ADP + Phosphate + L-Glutamate + 2 H+ + Carbamoylphosphate | cytosol | 6.3.5.5 | lmf:LMOf2365_1864 or haxi:HAALTHF_04080n or lmf:LMOf2365_1863 | -
ASPCARBTRANS-RXN | L-Aspartate + Carbamoylphosphate → N-Carbamoyl-L-aspartate + Phosphate + H+ | cytosol | 2.1.3.2 | lmf:LMOf2365_1866 or smag:AN936_04810 | -
Dihydroorotase | H+ + N-Carbamoyl-L-aspartate ⇌ H2O + S-Dihydroorotate | cytosol | 3.5.2.3 | lmf:LMOf2365_1865 | -
(S)-Dihydroorotate:Nad+ Oxidoreductase | S-Dihydroorotate + NAD ⇌ Orotate + NADH + H+ | cytosol | 1.3.1.14, 1.3.3.2 | tsu:Tresu_2513 or trl:A3L10_06880 or lmf:LMOf2365_1861 | -
OPRT | PPi + H+ + Orotidylic acid ⇌ PRPP + Orotate | cytosol | 2.4.2.10 | lmf:LMOf2365_1859 | -
3-Hydroxypropionate:Nadp+ Oxidoreductase | Hydracrylic acid + NADP ⇌ 3-Oxopropanoate + NADPH + H+ | cytosol | 1.1.1.-, 1.1.1.298 | lok:Loa_02425 or kpd:CW740_11320 | -
Cytidylate Kinase | ATP + CMP + H+ ⇌ CDP + ADP | cytosol | 2.7.4.14, 2.7.4.25 | lmf:LMOf2365_1968 | -
ATP:CDP phosphotransferase | ATP + CDP ⇌ ADP + CTP | cytosol | 2.7.4.6 | lmf:LMOf2365_1958 | -
ODCase | Orotidylic acid + H+ → CO2 + UMP | cytosol | 4.1.1.23 | lmf:LMOf2365_1860 | -
Cytosine aminohydrolase | H2O + H+ + Cytosine → NH3 + Uracil | cytosol | 3.5.4.1 | sfa:Sfla_2548 | -
ATP:UDP phosphotransferase | ATP + UDP ⇌ ADP + UTP | cytosol | 2.7.4.6 | lmf:LMOf2365_1958 | -
CTP synthase | H2O + ATP + L-Glutamine + UTP → ADP + Phosphate + L-Glutamate + CTP + 2 H+ | cytosol | 6.3.4.2 | hhm:BN341_18130 or lmf:LMOf2365_2531 | -
Utp:Ammonia Ligase (Adp-Forming) | ATP + NH3 + UTP → ADP + Phosphate + CTP + 2 H+ | cytosol | 6.3.4.2 | hhm:BN341_18130 or lmf:LMOf2365_2531 | -
Atp:2'-Deoxy-5-Hydroxymethylcytidine-5'-Diphosphate Phosphotransferase | 2'-Deoxy-5-hydroxymethylcytidine-5'-diphosphate + ATP ⇌ 2'-Deoxy-5-hydroxymethylcytidine-5'-triphosphate + ADP | cytosol | 2.7.4.6 | lmf:LMOf2365_1958 | -

Genes: pdh:B9T62_01610, lmf:LMOf2365_0148, bck:BCO26_2186, pam:PANA_2639, lmf:LMOf2365_1866, smag:AN936_04810, lmf:LMOf2365_1868, lmo:lmo2538, rop:ROP_71870, mvq:MYVA_2637, git:C6V83_10585, chg:AXF12_10775, elm:ELI_0642, nom:AAT17_03620, hcv:FTV88_2844, lmo:lmo2478, cte:CT1512, tgr:Tgr7_0591, lmf:LMOf2365_2016, lmo:lmo1856, lmf:LMOf2365_1983, lmf:LMOf2365_1864, haxi:HAALTHF_04080n, lmf:LMOf2365_1863, tsu:Tresu_2513, trl:A3L10_06880, lmf:LMOf2365_1861, lmf:LMOf2365_2311, lmo:lmo1313, lmf:LMOf2365_1968, lmo:lmo1463, sagp:V193_04415, lok:Loa_02425, kpd:CW740_11320, lmf:LMOf2365_1904, lmf:LMOf2365_1860, lmf:LMOf2365_2186, naa:Nps_03390, lmo:lmo2155, sfa:Sfla_2548, lmf:LMOf2365_2517, lmt:LMRG_01503, lmoz:LM1816_17575, gct:GC56T3_0826, lmf:LMOf2365_1248, ntr:B0W44_04475, lmf:LMOf2365_1516, hhm:BN341_18130, lmf:LMOf2365_2531, lmf:LMOf2365_1865, lmz:LMOSLCC2482_1538, lmt:LMRG_02240, lmf:LMOf2365_1859, lmf:LMOf2365_1958